Glycine, serine and threonine metabolism in Kosmotoga olearia TBF 19.5.1
Subsystem of KBase model GCF_000023325.1, a genome-scale metabolic model of Kosmotoga olearia TBF 19.5.1. It holds 15 reactions and 14 genes.
The model file names no subsystems; reactions are grouped by the subsystem or pathway that their identifiers have in BiGG, VMH, KEGG or MetaCyc, so a group may be only a fragment of its pathway.

1. ATP:L-aspartate 4-phosphotransferase (rxn00337_c0), EC 2.7.2.4
   ATP + L-Aspartate <=> ADP + 4-Phospho-L-aspartate  (cytosol)
   Genes: KOLE_RS00530
   KEGG R00480

2. L-Aspartate-4-semialdehyde:NADP+ oxidoreductase (phosphorylating) (rxn01643_c0), EC 1.2.1.11
   NADPH + H+ + 4-Phospho-L-aspartate => NADP + Phosphate + L-Aspartate4-semialdehyde  (cytosol)
   Genes: KOLE_RS00555
   KEGG R02291

3. L-Homoserine:NAD+ oxidoreductase (rxn01301_c0), EC 1.1.1.3
   NADH + H+ + L-Aspartate4-semialdehyde => NAD + L-Homoserine  (cytosol)
   KEGG R01773

4. ATP:(R)-glycerate 3-phosphotransferase (rxn01102_c0), EC 2.7.1.31
   ATP + Glycerate <=> ADP + H+ + 3-Phosphoglycerate  (cytosol)
   Genes: KOLE_RS08945
   KEGG R01514

5. 3-Phospho-D-glycerate:NAD+ 2-oxidoreductase (rxn01101_c0), EC 1.1.1.95
   NAD + 3-Phosphoglycerate <=> NADH + H+ + 3-Phosphonooxypyruvate  (cytosol)
   Genes: KOLE_RS04450 and KOLE_RS10960
   KEGG R01513

6. O-phospho-L-homoserine phosphate-lyase (adding water;L-threonine-forming) (rxn01069_c0), EC 4.2.3.1, 4.2.99.2
   H2O + O-Phospho-L-homoserine => Phosphate + L-Threonine  (cytosol)
   Genes: KOLE_RS10485
   KEGG R01466

7. L-Threonine:NAD+ oxidoreductase (rxn01068_c0), EC 1.1.1.103
   NAD + L-Threonine <=> NADH + H+ + L-2-Amino-acetoacetate  (cytosol)
   Genes: KOLE_RS10740
   KEGG R01465

8. Acetyl-CoA:glycine C-acetyltransferase (rxn00274_c0), EC 2.3.1.29
   Acetyl-CoA + Glycine <=> CoA + L-2-Amino-acetoacetate  (cytosol)
   Genes: KOLE_RS10745
   KEGG R00371

9. L-threonine ammonia-lyase (2-oxobutanoate-forming) (rxn00737_c0), EC 4.3.1.19
   L-Threonine => NH3 + 2-Oxobutyrate  (cytosol)
   KEGG R00996

10. D-Glycerate:NADP+ 2-oxidoreductase (rxn01013_c0), EC 1.1.1.79, 1.1.1.81
   NADP + Glycerate => NADPH + H+ + Hydroxypyruvate  (cytosol)
   KEGG R01392

11. L-Serine:pyruvate aminotransferase (rxn00422_c0), EC 2.6.1.51
   L-Alanine + Hydroxypyruvate => Pyruvate + L-Serine  (cytosol)
   KEGG R00585

12. 5,10-Methylenetetrahydrofolate:glycine hydroxymethyltransferase (rxn00692_c0), EC 2.1.2.1
   H2O + Glycine + 5-10-Methylenetetrahydrofolate <=> L-Serine + Tetrahydrofolate  (cytosol)
   Genes: KOLE_RS07325
   KEGG R00945

13. S-aminomethyldihydrolipoylprotein:(6S)-tetrahydrofolate aminomethyltransferase (ammonia-forming) (rxn06600_c0), EC 2.1.2.10
   Tetrahydrofolate + S-Aminomethyldihydrolipoylprotein => NH3 + 5-10-Methylenetetrahydrofolate + Dihydrolipolprotein  (cytosol)
   Genes: KOLE_RS08185 and KOLE_RS08180
   KEGG R04125

14. dihydrolipoylprotein:NAD+ oxidoreductase (rxn06493_c0), EC 1.8.1.4
   NAD + Dihydrolipolprotein <=> NADH + H+ + Lipoylprotein  (cytosol)
   Genes: KOLE_RS06960 or KOLE_RS08180 or (KOLE_RS08170 and KOLE_RS08175 and KOLE_RS08180)
   KEGG R03815

15. glycine:lipoylprotein oxidoreductase (decarboxylating and acceptor-aminomethylating) (rxn06377_c0), EC 1.4.4.2
   Glycine + H+ + Lipoylprotein => CO2 + S-Aminomethyldihydrolipoylprotein  (cytosol)
   Genes: KOLE_RS08170 or KOLE_RS08175
   KEGG R03425

Genes: KOLE_RS06960, KOLE_RS08180, KOLE_RS08170, KOLE_RS08175, KOLE_RS00530, KOLE_RS08945, KOLE_RS07325, KOLE_RS00555, KOLE_RS10485, KOLE_RS04450, KOLE_RS10960, KOLE_RS08185, KOLE_RS10740, KOLE_RS10745